Exchange/demand reaction in Ruminococcus gnavus ATCC 29149
Subsystem of AGORA 1.03 Ruminococcus gnavus ATCC 29149, a genome-scale metabolic model of Ruminococcus gnavus ATCC 29149. It holds 158 reactions and 123 genes.

- ATP + H2O → ADP + H+ + phosphate in the cytosol. Demand for ATP, Cytosolic, no gene assigned.
- Pyridoxamine ⇌ in the extracellular space. exchange reaction for Pyridoxamine, encoded by 411470.6.peg.2675.
- Pyridoxal ⇌ in the extracellular space. exchange reaction for Pyridoxal, encoded by 411470.6.peg.2675.
- Pyridoxine ⇌ in the extracellular space. exchange reaction for Pyridoxine, encoded by 411470.6.peg.2675.
- → DNA replication in the cytosol. DNA replication, encoded by (411470.6.peg.1113 and 411470.6.peg.1118 and 411470.6.peg.115 and 411470.6.peg.1778 and 411470.6.peg.1969 and 411470.6.peg.2559 and 411470.6.peg.301) or (411470.6.peg.1177 and 411470.6.peg.2678 and 411470.6.peg.361 and 411470.6.peg.648) or 411470.6.peg.1204 or 411470.6.peg.1242 or 411470.6.peg.1370 or (411470.6.peg.14 and 411470.6.peg.3302 and 411470.6.peg.3331 and 411470.6.peg.740 and 411470.6.peg.741 and 411470.6.peg.744 and 411470.6.peg.745) or (411470.6.peg.162 and 411470.6.peg.263 and 411470.6.peg.2665 and 411470.6.peg.269 and 411470.6.peg.270 and 411470.6.peg.634) or (411470.6.peg.2509 and 411470.6.peg.54) or 411470.6.peg.3033 or 411470.6.peg.3117 or 411470.6.peg.3262 or (411470.6.peg.3301 and 411470.6.peg.3371) or 411470.6.peg.511 or 411470.6.peg.61.
- → Protein biosynthesis in the cytosol. Protein biosynthesis, encoded by 411470.6.peg.1112 and 411470.6.peg.1114 and 411470.6.peg.1117 and 411470.6.peg.1355 and 411470.6.peg.1359 and 411470.6.peg.1360 and 411470.6.peg.1361 and 411470.6.peg.1380 and 411470.6.peg.1382 and 411470.6.peg.1383 and 411470.6.peg.1491 and 411470.6.peg.1492 and 411470.6.peg.1689 and 411470.6.peg.1691 and 411470.6.peg.1803 and 411470.6.peg.1842 and 411470.6.peg.1843 and 411470.6.peg.1854 and 411470.6.peg.2173 and 411470.6.peg.229 and 411470.6.peg.2291 and 411470.6.peg.230 and 411470.6.peg.2317 and 411470.6.peg.2319 and 411470.6.peg.2320 and 411470.6.peg.2321 and 411470.6.peg.2322 and 411470.6.peg.2327 and 411470.6.peg.2328 and 411470.6.peg.2329 and 411470.6.peg.2330 and 411470.6.peg.2331 and 411470.6.peg.2332 and 411470.6.peg.2333 and 411470.6.peg.2334 and 411470.6.peg.2335 and 411470.6.peg.2336 and 411470.6.peg.2337 and 411470.6.peg.2338 and 411470.6.peg.2339 and 411470.6.peg.2340 and 411470.6.peg.2341 and 411470.6.peg.2342 and 411470.6.peg.2343 and 411470.6.peg.2344 and 411470.6.peg.2345 and 411470.6.peg.2346 and 411470.6.peg.2347 and 411470.6.peg.2446 and 411470.6.peg.2513 and 411470.6.peg.2652 and 411470.6.peg.2659 and 411470.6.peg.2671 and 411470.6.peg.2789 and 411470.6.peg.2843 and 411470.6.peg.2906 and 411470.6.peg.2907 and 411470.6.peg.2950 and 411470.6.peg.2951 and 411470.6.peg.3031 and 411470.6.peg.316 and 411470.6.peg.3294 and 411470.6.peg.3298 and 411470.6.peg.3320 and 411470.6.peg.516 and 411470.6.peg.517 and 411470.6.peg.533 and 411470.6.peg.559 and 411470.6.peg.673 and 411470.6.peg.674 and 411470.6.peg.747 and 411470.6.peg.759 and 411470.6.peg.934 and 411470.6.peg.973 and 411470.6.peg.977.
- → RNA transcription in the cytosol. RNA transcription, encoded by (411470.6.peg.1362 and 411470.6.peg.1363 and 411470.6.peg.2318 and 411470.6.peg.2409 and 411470.6.peg.2510 and 411470.6.peg.2662 and 411470.6.peg.3113 and 411470.6.peg.3304 and 411470.6.peg.748 and 411470.6.peg.974) or (411470.6.peg.1362 and 411470.6.peg.1363 and 411470.6.peg.2318 and 411470.6.peg.2409 and 411470.6.peg.2510 and 411470.6.peg.2662 and 411470.6.peg.3304 and 411470.6.peg.510 and 411470.6.peg.748 and 411470.6.peg.974).
Boundary reactions, cytosol, leaves the system: Hydroquinone; KDO(2)-lipid IV(A) with laurate.
Boundary reactions, cytosol, both ways: 4,5-dihydroxy-2,3-pentanedione; Produced biomass; 5,6-Dimethylbenzimidazole.
Boundary reactions, extracellular space, both ways: (S)-propane-1,2-diol; meso-2,6-Diaminoheptanedioate; 3-Dehydrochenodeoxycholate; 3-Dehydrocholate; 7-Dehydrochenodeoxycholate; 3alpha,12alpha-Dihydroxy-7-oxo-5beta-cholanate; chenodeoxycholate; Ursodiol; L-cystine; protein-linked serine or threonine residue (O-glycosylation site); T antigen (core 1); Tn antigen; acetate; acetaldehyde; N-acetyl-D-galactosamine; N-acetyl-D-glucosamine; N-acetylneuraminate; L-alanine; L-alanyl-L-aspartate; L-alanyl-L-glutamine; L-alanyl-L-glutamate; L-alanylglycine; L-alanyl-L-histidine; L-alanyl-L-leucine; L-alanyl-L-threonine; L-arabinose; Arbutin; L-asparagine; L-aspartate(1-); Biotin; butyrate; calcium(2+); Cadmium; L-cysteinylglycine; Cholate; Chloride; carbon dioxide; Co2+; Core 2; Core 3; Core 4; Core 5; Core 6; Core 7; Core 8; chromate; Cu2+; L-cysteine; laurate; Dextrin; glycochenodeoxycholate; 2-deoxy-D-ribose; disialyl-T antigen; ethanol; F1alpha; Fe2+; Fe3+; Ferrichrome; Formate; D-Fructose; Fumarate; D-Galactose; glycocholate; D-glucose; L-glutamine; L-glutamate(1-); Glycine; Glycyl-L-asparagine; Glycyl-L-aspartate; glycine betaine; Glycerol 3-phosphate; Gly-Cys; Glycyl-L-glutamine; Glycyl-L-glutamate; Glycylleucine; Glycyl-L-methionine; Glycylphenylalanine; Glycylproline; Glycyl-L-tyrosine; GlcNAc-alpha-1,4-Core 1; GlcNAc-alpha-1,4-Core 2; Oxidized glutathione; Reduced glutathione; proton; Water; Hg2+; L-histidine; Hypoxanthine; Isochenodeoxycholate; Isocholate; potassium; (R)-lactate; L-leucine; L-lysinium(1+); Maltose; Maltohexaose; maltotriose; D-Mannose; mannotriose (beta-1,4); Melibiose; D-Methionine; L-methionine; L-methionyl-L-alanine; L-methionine-R-sulfoxide; L-Methionine Sulfoxide; magnesium; Mn2+; Sodium; Nicotinate; Ammonium; NMN; Nitrite; O2; Lead; L-phenylalanine; hydrogenphosphate; (R)-Pantothenate; propionate; Diphosphate; L-proline; Putrescine; Raffinose; Reduced riboflavin; D-ribose; Riboflavin; sialyl-T antigen; sialyl-Tn antigen; Salicin; L-serine; sulfate; Spermidine; Stachyose; Succinate; Sucrose; Taurine; taurocholate; taurochenodeoxycholate; L-threonine; tetradecanoate (n-C14:0); L-tyrosine; Ursocholate; uracil; Urea; Xanthine; aldehydo-D-xylose; Zinc.